# Cardiolipin Biosynthesis CL(14:1(9Z)/20:1(13Z)/14:1(9Z)/20:1(13Z)) (SMP0010506, PW011364)

Organism: Saccharomyces cerevisiae
Category: Metabolic

## Summary
The biosynthesis of cardiolipin (CL) begins in the endoplasmic reticulum. Glycerone phosphate interacts with an NADPH resulting in the release of NADP and glycerol 3-phosphate. Glycerol 3-phosphate reacts with glycerol-3-phosphate O-acyltransferase resulting in the release of 1-acyl-sn-glycerol 3-phosphate (lysophosphatidic acid or LysoPA). The resulting compound reacts with an acyl-CoA via lysophosphatidate acyltransferase, resulting in the release of a phosphatidic acid (PA or 1,2-diacyl-sn-glycerol 3-phosphate). Phosphatidic acid is transported to the mitochondrial outer membrane. Once in, it gets transported into the mitochondrial inner membrane. The phosphatidic acid reacts with cytidine triphosphate through a phosphatidate cytidyltransferase resulting in the release of a CDP-diacylglycerol (CDP-DG). The resulting compound reacts with a glycerol 3-phosphate through a CDP-diacylglycerol-glycerol-3-phosphate 3-phosphatidyltransferase resulting in the release of cytidine monophosphate and phosphatidylglycerophosphate (PGP). PGP reacts with phosphatidylglycerophosphatase GEP4 resulting in the release of phosphatidylglycerol (PG). PG reacts with a CDP-DG through a cardiolipin synthase resulting in the release of CL and cytidine monophosphate. Cardiolipin remodelling begins with the removal of an acyl chain to form 1-monolysocardiolipin (1-MLCL) via the lipase Cld1p. This is followed by the enzyme Taz1p transferring an acyl chain from a phospholipid (e.g. phosphatidylcholine) to reform cardiolipin.

## Proteins
Glycerol-3-phosphate O-acyltransferase 2 (GPT2, P36148); Glycerol-3-phosphate O-acyltransferase 1 (SCT1, P32784); acyl-CoA:lyso-phospholipid acyltransferase (ALE1, Q08548); Probable 1-acyl-sn-glycerol-3-phosphate acyltransferase (SLC1, P33333); Lipase 4 (TGL4, P36165); Lysophosphatidic acid:oleoyl-CoA acyltransferase 1 (LOA1, Q06508); Lipase 5 (TGL5, Q12043); CDP-diacylglycerol--glycerol-3-phosphate 3-phosphatidyltransferase (PGS1, P25578); Phosphatidate cytidylyltransferase, mitochondrial (TAM41, P53230); Phosphatidylglycerophosphatase GEP4, mitochondrial (GEP4, P38812); Protein UPS1, mitochondrial (UPS1, Q05776); Mitochondrial distribution and morphology protein 34 (MDM34, P53083); Phosphatidate cytidylyltransferase (CDS1, P38221); Mitochondrial distribution and morphology protein 35 (MDM35, O60200); Maintenance of mitochondrial morphology protein 1 (MMM1, P41800); Mitochondrial distribution and morphology protein 10 (MDM10, P18409); Mitochondrial distribution and morphology protein 12 (MDM12, Q92328); Cardiolipin synthase (CMP-forming) (CRD1, Q07560); lipase Cldp1 (CENPK1137D_3078, N1P9W4); transacylase Taz1p (CENPK1137D_1833, N1NWI7)

## Metabolites
(2E)-Hexadecenoyl-CoA; 1-MLCL(0:0/16:0/16:0/16:0); 1-palmitoylglycerol 3-phosphate; 2-MLCL(16:0/16:0/16:0/0:0); CDP-DG(14:1(9Z)/20:1(13Z)); CL(14:1(9Z)/20:1(13Z)/14:1(9Z)/20:1(13Z)); Coenzyme A; Cytidine monophosphate; Cytidine triphosphate; Glycerol 3-phosphate; Glycerone phosphate; Hydrogen Ion; NADP; NADPH; PA(14:1(9Z)/20:1(13Z)); PG(14:1(9Z)/20:1(13Z)); PGP(14:1(9Z)/20:1(13Z)); Palmityl-CoA; Phosphate; Pyrophosphate; Water

## Reactions and transport
1. Hydrogen Ion + Glycerone phosphate + NADPH => NADP + Glycerol 3-phosphate
2. (2E)-Hexadecenoyl-CoA + Glycerol 3-phosphate => Coenzyme A + 1-palmitoylglycerol 3-phosphate; catalyst: Glycerol-3-phosphate O-acyltransferase (GPT2, SCT1)
3. Palmityl-CoA + 1-palmitoylglycerol 3-phosphate => Coenzyme A + PA(14:1(9Z)/20:1(13Z)); catalyst: oleoyl-CoA: lysophosphatidate acyltransferase (LOA1, ALE1, TGL4, SLC1, TGL5)
4. Transport: PA(14:1(9Z)/20:1(13Z)) [Endoplasmic Reticulum] => PA(14:1(9Z)/20:1(13Z)) [Mitochondrial Outer Membrane]; transporter: ERMES COMPLEX (MMM1, MDM12, MDM10, MDM34)
5. Transport: PA(14:1(9Z)/20:1(13Z)) [Mitochondrial Outer Membrane] => PA(14:1(9Z)/20:1(13Z)) [Inner Membrane]; transporter: Ups1/Mdm35p heterodimer (UPS1, MDM35)
6. Cytidine triphosphate + Hydrogen Ion + PA(14:1(9Z)/20:1(13Z)) => CDP-DG(14:1(9Z)/20:1(13Z)) + Pyrophosphate; catalyst: Phosphatidate cytidylyltransferase (CDS1, TAM41); EC 2.7.7.41
7. CDP-DG(14:1(9Z)/20:1(13Z)) + Glycerol 3-phosphate => Cytidine monophosphate + Hydrogen Ion + PGP(14:1(9Z)/20:1(13Z)); catalyst: CDP-diacylglycerol--glycerol-3-phosphate 3-phosphatidyltransferase (PGS1); EC 2.7.8.5
8. Water + PGP(14:1(9Z)/20:1(13Z)) => PG(14:1(9Z)/20:1(13Z)) + Phosphate; catalyst: Phosphatidylglycerophosphatase GEP4, mitochondrial (GEP4); EC 3.1.3.27
9. CDP-DG(14:1(9Z)/20:1(13Z)) + PG(14:1(9Z)/20:1(13Z)) => Cytidine monophosphate + CL(14:1(9Z)/20:1(13Z)/14:1(9Z)/20:1(13Z)) + Hydrogen Ion; catalyst: Cardiolipin synthase (CMP-forming) (CRD1); EC 2.7.8.41
10. CL(14:1(9Z)/20:1(13Z)/14:1(9Z)/20:1(13Z)) => CL(14:1(9Z)/20:1(13Z)/14:1(9Z)/20:1(13Z)) (the change is not specified)
11. CL(14:1(9Z)/20:1(13Z)/14:1(9Z)/20:1(13Z)) => 1-MLCL(0:0/16:0/16:0/16:0); catalyst: lipase Cldp1 (CENPK1137D_3078)
12. 1-MLCL(0:0/16:0/16:0/16:0) => 2-MLCL(16:0/16:0/16:0/0:0)
13. 2-MLCL(16:0/16:0/16:0/0:0) => 2-MLCL(16:0/16:0/16:0/0:0) (the change is not specified)
14. 2-MLCL(16:0/16:0/16:0/0:0) => CL(14:1(9Z)/20:1(13Z)/14:1(9Z)/20:1(13Z)); catalyst: transacylase Taz1p (CENPK1137D_1833)